tRNA metabolism in Saccharomyces cerevisiae S288C
Subsystem of Model Exported from COBRA Toolbox (hongzhonglu/yeast_GEM_multi_omics_analysis), a genome-scale metabolic model of Saccharomyces cerevisiae S288C. It holds 28 reactions and 31 genes.

1. alanyl-tRNA synthetase (r_0157)
   ATP + L-alanine + tRNA(Ala) -> Ala-tRNA(Ala) + AMP + diphosphate  (cytoplasm)
   Genes: ALA1

2. arginyl-tRNA synthetase (r_0209)
   ATP + L-arginine + tRNA(Arg) -> AMP + Arg-tRNA(Arg) + diphosphate  (cytoplasm)
   Genes: YDR341C

3. Asparaginyl-tRNA synthetase (r_0212)
   ATP + L-asparagine + tRNA(Asn) -> AMP + Asn-tRNA(Asn) + diphosphate  (cytoplasm)
   Genes: DED81

4. asparaginyl-tRNA synthetase, miotchondrial (r_0213)
   ATP + L-asparagine + tRNA(Asn) -> AMP + Asn-tRNA(Asn) + diphosphate  (cytoplasm)
   Genes: SLM5

5. Aspartyl-tRNA synthetase (r_0220)
   ATP + L-aspartate + tRNA(Asp) -> AMP + Asp-tRNA(Asp) + diphosphate  (cytoplasm)
   Genes: DPS1

6. cysteinyl-tRNA synthetase (r_0313)
   ATP + L-cysteine + tRNA(Cys) -> AMP + Cys-tRNA(Cys) + diphosphate  (cytoplasm)
   Genes: CRS1

7. glutaminyl-tRNA synthetase (r_0478)
   ATP + L-glutamine + tRNA(Gln) -> AMP + diphosphate + Gln-tRNA(Gln)  (cytoplasm)
   Genes: GLN4

8. glutamyl-tRNA synthetase (r_0479)
   ATP + L-glutamate + tRNA(Glu) -> AMP + diphosphate + Glu-tRNA(Glu)  (cytoplasm)
   Genes: GUS1

9. glycyl-tRNA synthetase (r_0512)
   ATP + L-glycine + tRNA(Gly) -> AMP + diphosphate + Gly-tRNA(Gly)  (cytoplasm)
   Genes: GRS1 or GRS2

10. histidyl-tRNA synthetase (r_0539)
   ATP + L-histidine + tRNA(His) -> AMP + diphosphate + His-tRNA(His)  (cytoplasm)
   Genes: HTS1

11. isoleucyl-tRNA synthetase (r_0665)
   ATP + L-isoleucine + tRNA(Ile) -> AMP + diphosphate + Ile-tRNA(Ile)  (cytoplasm)
   Genes: ILS1

12. isoleucyl-tRNA synthetase (r_0666)
   ATP + L-isoleucine + tRNA(Ile) -> AMP + diphosphate + Ile-tRNA(Ile)  (cytoplasm)
   Genes: ISM1

13. leucyl-tRNA synthetase (r_0701)
   ATP + L-leucine + tRNA(Leu) -> AMP + diphosphate + Leu-tRNA(Leu)  (cytoplasm)
   Genes: CDC60

14. lysyl-tRNA synthetase (r_0711)
   ATP + L-lysine + tRNA(Lys) -> AMP + diphosphate + Lys-tRNA(Lys)  (cytoplasm)
   Genes: KRS1

15. lysyl-tRNA synthetase (r_0712)
   ATP + L-lysine + tRNA(Lys) -> AMP + diphosphate + Lys-tRNA(Lys)  (cytoplasm)
   Genes: MSK1

16. methionyl-tRNA formyltransferase (r_0728)
   10-formyl-THF + Met-tRNA(Met) -> fMet-tRNA(fMet) + H+ + THF  (cytoplasm)
   Genes: FMT1
   Note: alternative MetaNetX ID MNXR124973 (PR #220)

17. methionyl-tRNA synthetase (r_0729)
   ATP + L-methionine + tRNA(Met) -> AMP + diphosphate + Met-tRNA(Met)  (cytoplasm)
   Genes: MES1

18. phenylalanyl-tRNA synthetase (r_0852)
   ATP + L-phenylalanine + tRNA(Phe) -> AMP + diphosphate + Phe-tRNA(Phe)  (cytoplasm)
   Genes: FRS2 and FRS1

19. prolyl-tRNA synthetase (r_0941)
   ATP + L-proline + tRNA(Pro) -> AMP + diphosphate + Pro-tRNA(Pro)  (cytoplasm)
   Genes: YHR020W
   Note: model.S(601,719) curated (PR #222)

20. seryl-tRNA synthetase (r_0995)
   ATP + L-serine + tRNA(Ser) -> AMP + diphosphate + Ser-tRNA(Ser)  (cytoplasm)
   Genes: SES1 or DIA4

21. threonyl-tRNA synthetase (r_1042)
   ATP + L-threonine + tRNA(Thr) -> AMP + diphosphate + Thr-tRNA(Thr)  (cytoplasm)
   Genes: THS1

22. threonyl-tRNA synthetase (r_1043)
   ATP + L-threonine + tRNA(Thr) -> AMP + diphosphate + Thr-tRNA(Thr)  (cytoplasm)
   Genes: MST1

23. tryptophanyl-tRNA synthetase (r_1057)
   ATP + L-tryptophan + tRNA(Trp) -> AMP + diphosphate + Trp-tRNA(Trp)  (cytoplasm)
   Genes: WRS1

24. tryptophanyl-tRNA synthetase (r_1058)
   ATP + L-tryptophan + tRNA(Trp) -> AMP + diphosphate + Trp-tRNA(Trp)  (cytoplasm)
   Genes: MSW1

25. tyrosyl-tRNA synthetase (r_1066)
   ATP + L-tyrosine + tRNA(Tyr) -> AMP + diphosphate + Tyr-tRNA(Tyr)  (cytoplasm)
   Genes: TYS1

26. tyrosyl-tRNA synthetase (r_1067)
   ATP + L-tyrosine + tRNA(Tyr) -> AMP + diphosphate + Tyr-tRNA(Tyr)  (cytoplasm)
   Genes: MSY1

27. valyl-tRNA synthetase (r_1089)
   ATP + L-valine + tRNA(Val) -> AMP + diphosphate + Val-tRNA(Val)  (cytoplasm)
   Genes: VAS1

28. Glutamyl-tRNA(Gln) amidotransferase subunit B, mitochondrial (Glu-AdT subunit B) (EC 6.3.5.-) (Cytochrome c oxidase assembly factor PET112) (r_4155)
   ATP + H2O + L-glutamyl-tRNA(Gln) + L-glutamine -> ADP + H+ + L-glutamate + phosphate + Gln-tRNA(Gln)  (cytoplasm)
   Genes: PET112
   Note: added after new annotation (PR #142) | model.S(606,3523) curated (PR #222)

Genes: ALA1, YDR341C, DED81, SLM5, DPS1, CRS1, GLN4, GUS1, GRS1, GRS2, HTS1, ILS1, ISM1, CDC60, KRS1, MSK1, FMT1, MES1, FRS2, FRS1, YHR020W, SES1, DIA4, THS1, MST1, WRS1, MSW1, TYS1, MSY1, VAS1, PET112